A KEGG organism pathway
Organism: Sulfitobacter sp. DSM 110093 (Prokaryotes > Bacteria > Alphaproteobacteria > Rhodobacterales)
Projected from a reference pathway through KEGG orthologs, so not all of it need apply to this organism.
Only part of this genome's gene assignments is listed here.

## Reactions
  Chorismate => Anthranilate. Chorismate + L-Glutamine <=> Anthranilate + Pyruvate + L-Glutamate (R00986, EC 4.1.3.27). Catalysed by anthranilate synthase component I: trpE (DSM110093_01752).

This pathway is Phenazine biosynthesis - Sulfitobacter sp. DSM 110093.
KEGG pathway sulm00405
Class: Metabolism > Biosynthesis of other secondary metabolites
